One subsystem of iJN1462 (nk17111025-hub/ATCC23270-GEM), a genome-scale metabolic model of Pseudomonas putida KT2440: 5 reactions and 1 gene.
The model file names no subsystems; reactions are grouped by the subsystem or pathway that their identifiers have in BiGG, VMH, KEGG or MetaCyc, so a group may be only a fragment of its pathway.

- H + 2_Nonanone + Nicotinamide adenine dinucleotide phosphate reduced + O2 -> H2O + Heptyl_acetate + Nicotinamide adenine dinucleotide phosphate in the cytosol. baeyer-villiger monooxygenase, encoded by PP_2805.
- 2_Decanone + H + Nicotinamide adenine dinucleotide phosphate reduced + O2 -> H2O + Nicotinamide adenine dinucleotide phosphate + Octyl_acetate in the cytosol. baeyer-villiger monooxygenase, encoded by PP_2805.
- 3_Decanone + H + Nicotinamide adenine dinucleotide phosphate reduced + O2 -> 0.5 Ethyl_octanoate + H2O + 0.5 Heptyl_propionate + Nicotinamide adenine dinucleotide phosphate in the cytosol. baeyer-villiger monooxygenase, encoded by PP_2805.
- 4_Decanone + H + Nicotinamide adenine dinucleotide phosphate reduced + O2 -> H2O + Hexyl_butirate + Nicotinamide adenine dinucleotide phosphate in the cytosol. baeyer-villiger monooxygenase, encoded by PP_2805.
- H + Nicotinamide adenine dinucleotide phosphate reduced + O2 + 2_Undecanone -> H2O + 0.22 Methyl_decanoate + Nicotinamide adenine dinucleotide phosphate + 0.78 Nonyl_acetate in the cytosol. baeyer-villiger monooxygenase, encoded by PP_2805.

Subsystem: Aliphatic open-chain ketones metabolism